Amino sugar and nucleotide sugar metabolism in Saccharomyces cerevisiae S288C
Subsystem of Model Exported from COBRA Toolbox (hongzhonglu/yeast_GEM_multi_omics_analysis), a genome-scale metabolic model of Saccharomyces cerevisiae S288C. It holds 4 reactions and 5 genes.

1. glucosamine-6-phosphate deaminase
   alpha-D-glucosamine 6-phosphate + H2O → ammonium + D-fructose 6-phosphate  (cytoplasm)

2. NADH:ferricytochrome-b5 oxidoreductase
   NADH + 2 Ferricytochrome b5 ⇌ H+ + NAD + 2 Ferrocytochrome b5  (cytoplasm)
   Genes: CBR1 or PGA3
   Note: added after new annotation (PR #142)

3. NADH-cytochrome b5 reductase 1 (EC 1.6.2.2) (Microsomal cytochrome b reductase) (P35)
   NADH + 2 Ferricytochrome b5 ⇌ H+ + NAD + 2 Ferrocytochrome b5  (cytoplasm)
   Genes: CBR1 or MCR1 or PGA3
   Note: added after new annotation (PR #142)

4. [1,4-(N-Acetyl-beta-D-glucosaminyl)]n glycanohydrolase
   chitin + H2O ⇌ N-Acetyl-D-glucosamine  (cytoplasm)
   Genes: CTS2 or CTS1
   Note: added after new annotation (PR #142)

Genes: CBR1, PGA3, MCR1, CTS2, CTS1